beta-Alanine metabolism in secondary endosymbiont of Heteropsylla cubana
Subsystem of KBase model GCF_000287355.1, a genome-scale metabolic model of secondary endosymbiont of Heteropsylla cubana. It holds 3 reactions and 1 gene.
The model file names no subsystems; reactions are grouped by the subsystem or pathway that their identifiers have in BiGG, VMH, KEGG or MetaCyc, so a group may be only a fragment of its pathway.

1. 3-Oxopropanoate:NAD+ oxidoreductase (decarboxylating, CoA-acetylating), EC 1.2.1.18, 1.2.1.27
   NADH + CO2 + Acetyl-CoA -> NAD + CoA + 3-Oxopropanoate  (cytosol)

2. L-Alanine:3-oxopropanoate aminotransferase, EC 2.6.1.18
   L-Alanine + 3-Oxopropanoate -> Pyruvate + beta-Alanine  (cytosol)

3. (R)-Pantoate:beta-alanine ligase (AMP-forming), EC 6.3.2.1
   ATP + beta-Alanine + Pantoate -> PPi + AMP + 2 H+ + PAN  (cytosol)
   Genes: A35E_RS01520